Phosphatidylcholine Biosynthesis PC(22:4(7Z,10Z,13Z,16Z)/20:1(11Z)) (PW132892)

Organism: Mus musculus
Category: Metabolic
Propagated by homology from PW015766

Description:
Phosphatidylcholines (PC) are a class of phospholipids that incorporate a phosphocholine headgroup into a diacylglycerol backbone. They are the most abundant phospholipid in eukaryotic cell membranes and has both structural and signalling roles. In eukaryotes, there exist two phosphatidylcholine biosynthesis pathways: the Kennedy pathway and the methylation pathway. The Kennedy pathway begins with the direct phosphorylation of free choline into phosphocholine followed by conversion into CDP-choline and subsequently phosphatidylcholine. It is the major synthesis route in animals. The methylation pathway involves the 3 successive methylations of phosphatidylethanolamine to form phosphatidylcholine. The first reaction of the Kennedy pathway involves the cytosol-localized enzyme choline/ethanolamine kinase catalyzing the conversion of choline into phosphocholine. Second, choline-phosphate cytidylyltransferase, localized to the endoplasmic reticulum membrane, catalyzes the conversion of phosphocholine to CDP-choline. Last, choline/ethanolaminephosphotransferase catalyzes phosphatidylcholine biosynthesis from CDP-choline. It requires either magnesium or manganese ions as cofactors. A parallel Kennedy pathway forms phosphatidylethanolamine from ethanolamine - the only difference being a different enzyme, ethanolamine-phosphate cytidylyltransferase, catalyzing the second step. Phosphatidylethanolamine is also synthesized from phosphatidylserine in the mitochondrial membrane by phosphatidylserine decarboxylase. Phosphatidylethanolamine funnels into the methylation pathway in which phosphatidylethanolamine N-methyltransferase (PEMT) then catalyzes three sequential N-methylation steps to convert phosphatidylethanolamine to phosphatidylcholine. PEMT uses S-adenosyl-L-methionine as a methyl donor.

Proteins:
Ethanolamine-phosphate cytidylyltransferase (Pcyt2, Q922E4); Phosphatidylethanolamine N-methyltransferase (Pemt, Q61907); Phosphatidylethanolamine N-methyltransferase (Pemt, Q8R0I1); Choline-phosphate cytidylyltransferase; Choline/ethanolamine kinase; Choline/EthanolaminePhosphoTransferase

Genes in the diagram:
Chka, Cept1

Metabolites:
Adenosine diphosphate; Adenosine triphosphate; Carbon dioxide; CDP-Choline; CDP-ethanolamine; Choline; Cytidine monophosphate; Cytidine triphosphate; DG(22:4(7Z,10Z,13Z,16Z)/20:1(11Z)/0:0); Ethanolamine; Hydrogen Ion; O-Phosphoethanolamine; PC(22:4(7Z,10Z,13Z,16Z)/20:1(11Z)); PE(22:4(7Z,10Z,13Z,16Z)/20:1(11Z)); PE-NMe(22:4(7Z,10Z,13Z,16Z)/20:1(11Z)); PE-NMe2(22:4(7Z,10Z,13Z,16Z)/20:1(11Z)); Phosphorylcholine; PS(22:4(7Z,10Z,13Z,16Z)/20:1(11Z)); Pyrophosphate; S-Adenosylhomocysteine; S-Adenosylmethionine

Reactions among these elements:
1. Ethanolamine + Adenosine triphosphate => O-Phosphoethanolamine + Adenosine diphosphate + Hydrogen Ion; catalysed by Choline/ethanolamine kinase (Chka)
2. Cytidine triphosphate + O-Phosphoethanolamine => Pyrophosphate + CDP-ethanolamine; catalysed by Ethanolamine-phosphate cytidylyltransferase (Pcyt2)
3. CDP-ethanolamine + DG(22:4(7Z,10Z,13Z,16Z)/20:1(11Z)/0:0) => Cytidine monophosphate + PE(22:4(7Z,10Z,13Z,16Z)/20:1(11Z)); catalysed by Choline/ethanolaminephosphotransferase
4. S-Adenosylmethionine + PE(22:4(7Z,10Z,13Z,16Z)/20:1(11Z)) => S-Adenosylhomocysteine + PE-NMe(22:4(7Z,10Z,13Z,16Z)/20:1(11Z)); catalysed by Phosphatidylethanolamine N-methyltransferase
5. PE-NMe(22:4(7Z,10Z,13Z,16Z)/20:1(11Z)) + S-Adenosylmethionine => PE-NMe2(22:4(7Z,10Z,13Z,16Z)/20:1(11Z)) + S-Adenosylhomocysteine; catalysed by Phosphatidylethanolamine N-methyltransferase
6. S-Adenosylmethionine + PE-NMe2(22:4(7Z,10Z,13Z,16Z)/20:1(11Z)) => S-Adenosylhomocysteine + PC(22:4(7Z,10Z,13Z,16Z)/20:1(11Z)); catalysed by Phosphatidylethanolamine N-methyltransferase
7. Choline + Adenosine triphosphate => Phosphorylcholine + Adenosine diphosphate; catalysed by Choline/ethanolamine kinase (Chka)
8. Phosphorylcholine + Cytidine triphosphate + Hydrogen Ion => CDP-Choline + Pyrophosphate; catalysed by Choline-phosphate cytidylyltransferase (Pcyt1a)
9. CDP-Choline + DG(22:4(7Z,10Z,13Z,16Z)/20:1(11Z)/0:0) => Cytidine monophosphate + Hydrogen Ion + PC(22:4(7Z,10Z,13Z,16Z)/20:1(11Z)); catalysed by Choline/ethanolaminephosphotransferase
10. PS(22:4(7Z,10Z,13Z,16Z)/20:1(11Z)) => PE(22:4(7Z,10Z,13Z,16Z)/20:1(11Z)) + Carbon dioxide; catalysed by Phosphatidylserine decarboxylase